263.91 (emmamglass/PATHGENN): Nicotinate and nicotinamide metabolism
Organism: Francisella tularensis
15 reactions and 14 genes.
The model file names no subsystems; reactions are grouped by the subsystem or pathway that their identifiers have in BiGG, VMH, KEGG or MetaCyc, so a group may be only a fragment of its pathway.
Identifiers like ftl:FTL_0901 are KEGG genes, often of other species, which seem to stand in for this genome's matching genes.

reaction | equation | compartment | EC | gene rule | PMID
6-hydroxynicotinate 3-monooxygenase | 6-Hydroxynicotinate + NADH + O2 + 2 H+ → 2,5-Dihydroxypyridine + H2O + NAD + CO2 | cytosol | 1.14.13.114 | ftl:FTL_0901 | -
Rxnbwi-19.X | ATP + NAD ⇌ NADP + ADP + H+ | cytosol | 2.7.1.23 | fto:X557_03340 | -
Nad(P)(+) Transhydrogenase (B-Specific) | NAD + NADPH ⇌ NADH + NADP | cytosol | 1.6.1.1, 1.6.1.2, 1.6.1.3 | fto:X557_05010 | -
L-Aspartate Oxidase | O2 + L-Aspartate → H2O2 + Iminoaspartate | cytosol | 1.4.3.16 | ftl:FTL_1388 | -
Quinolinate Synthase | Iminoaspartate + Glycerone-phosphate → Quinolinate + 2 H2O + Phosphate + H+ | cytosol | 2.5.1.72 | fto:X557_07175 | -
Nicotinate D-ribonucleoside:orthophosphate ribosyltransferase | Nicotinate D-ribonucleoside + Phosphate ⇌ Niacin + H+ + Ribose 1-phosphate | cytosol | 2.4.2.1 | ftw:FTW_1473 | -
Nicotinate Phosphoribosyltransferase | PPi + Nicotinate ribonucleotide ⇌ PRPP + Niacin | cytosol | 2.4.2.11 | aaxa:NCTC10138_01451 | -
Nicotinamide-D-Ribonucleotide:Diphosphate Phospho-Alpha-D-Ribosyltransferase | Nicotinamide + PRPP → PPi + Nicotinamide ribonucleotide | cytosol | 2.4.2.12 | ftu:FTT_1534c | -
Nicotinamide-D-ribonucleotide amidohydrolase | Nicotinamide ribonucleotide + H2O ⇌ Nicotinate ribonucleotide + NH3 | cytosol | 3.5.1.42 | fmi:F0R74_01995 | -
Atp:Nicotinamide-Nucleotide Adenylyltransferase, Nucleus | ATP + Nicotinate ribonucleotide → PPi + Deamido-NAD | cytosol | 2.7.7.1, 2.7.7.18 | ftw:FTW_1688 or gdj:Gdia_1083 | -
Nad(+) Synthase (Glutamine-Hydrolysing) | Deamido-NAD + H2O + ATP + L-Glutamine → NAD + PPi + AMP + L-Glutamate + 2 H+ | cytosol | 6.3.5.1 | lhk:LHK_01269 | -
Nad(+) Synthetase | ATP + NH3 + Deamido-NAD → NAD + PPi + AMP + 2 H+ | cytosol | 6.3.1.5, 6.3.5.1 | ftu:FTT_1259 | -
Atp:Nicotinamide-Nucleotide Adenylyltransferase, Nucleus | ATP + Nicotinamide ribonucleotide ⇌ NAD + PPi | cytosol | 2.7.7.1, 2.7.7.18 | ftw:FTW_1688 or gdj:Gdia_1083 | -
Nicotinamidase | H2O + Nicotinamide ⇌ NH3 + Niacin | cytosol | 3.5.1.19, 3.5.1.4 | sng:SNE_A15850 | -
N-Ribosylnicotinamide:orthophosphate ribosyltransferase | N-Ribosylnicotinamide + Phosphate ⇌ H+ + Nicotinamide + Ribose 1-phosphate | cytosol | 2.4.2.1 | ftw:FTW_1473 | -

Genes: fmi:F0R74_01995, ftl:FTL_0901, fto:X557_03340, fto:X557_07175, fto:X557_05010, ftu:FTT_1534c, ftl:FTL_1388, ftw:FTW_1473, lhk:LHK_01269, ftu:FTT_1259, ftw:FTW_1688, gdj:Gdia_1083, aaxa:NCTC10138_01451, sng:SNE_A15850